One subsystem of Path2Models BMID000000140486, a genome-scale metabolic model of Legionella pneumophila (strain Lens): 19 reactions and 19 genes.
The model assigns no subsystems; reactions are grouped by the KEGG pathway of their KEGG reaction, so a group may be only a fragment of its pathway. Arrows are two-way because the pipeline did not curate directions.

- 2 H(+) + 2 reduced ferredoxin + dioxygen + choline ⇌ 2 oxidized ferredoxin + 2 H2O + betaine aldehyde in the intracellular. choline,reduced-ferredoxin:oxygen oxidoreductase (EC 1.14.15.7), encoded by lpl2143. KEGG R07409.
- H2O + betaine aldehyde + NAD(+) ⇌ 2 H(+) + NADH(2-) + betaine in the intracellular. p-cumic alcohol:NAD+ oxidoreductase (EC 1.2.1.3, 1.2.1.8), encoded by lpl0292. KEGG R02565.
- H2O + betaine aldehyde + NADP(+) ⇌ 2 H(+) + betaine + NADPH in the intracellular. p-Cumic alcohol:NADP+ oxidoreductase (EC 1.2.1.8), encoded by lpl0292. KEGG R02566.
- H(+) + NADH(2-) + 3-phospho-hydroxypyruvate ⇌ 3-phospho-D-glycerate + NAD(+) in the intracellular. 3-Phospho-D-glycerate:NAD+ 2-oxidoreductase (EC 1.1.1.95), encoded by lpl0296. KEGG R01513.
- 3-phospho-D-glycerate ⇌ 2-phospho-D-glycerate in the intracellular. 2-Phospho-D-glycerate 2,3-phosphomutase (EC 5.4.2.1, 5.4.2.4), encoded by lpl0539. KEGG R01518.
- 2 H(+) + NADH(2-) + L-2-amino-3-oxobutanoate ⇌ L-threonine zwitterion + NAD(+) in the intracellular. L-threonine:NAD+ oxidoreductase (EC 1.1.1.103), encoded by lpl0739. KEGG R01465.
- H(+) + NADH(2-) + lipoylprotein ⇌ dihydrolipoylprotein + NAD(+) in the intracellular. dihydrolipoylprotein:NAD+ oxidoreductase (EC 1.8.1.4), encoded by lpl1524. KEGG R03815.
- NH4(+) + dihydrolipoylprotein + (6R)-5,10-methylenetetrahydrofolate ⇌ (6S)-5,6,7,8-tetrahydrofolate + S(8)-aminomethyldihydrolipoylprotein in the intracellular. S-aminomethyldihydrolipoylprotein:(6S)-tetrahydrofolate aminomethyltransferase (ammonia-forming) (EC 2.1.2.10), encoded by lpl0117 or lpl0762. KEGG R04125.
- CO(2) + S(8)-aminomethyldihydrolipoylprotein ⇌ glycine + lipoylprotein in the intracellular. glycine:lipoylprotein oxidoreductase (decarboxylating and acceptor-aminomethylating) (EC 1.4.4.2), encoded by lpl0113 or lpl0115. KEGG R03425.
- (6R)-5,10-methylenetetrahydrofolate + H2O + glycine ⇌ L-serine + (6S)-5,6,7,8-tetrahydrofolate in the intracellular. 5,10-Methylenetetrahydrofolate:glycine hydroxymethyltransferase (EC 2.1.2.1), encoded by lpl0762 or lpl0117. KEGG R00945.
- NH4(+) + pyruvate ⇌ L-serine in the intracellular. L-serine ammonia-lyase (EC 4.2.1.13, 4.3.1.15, 4.3.1.17, 4.3.1.19), encoded by lpl0828. KEGG R00220.
- H(+) + CMP + 3-sn-phosphatidyl-L-serine ⇌ a CDP-diacylglycerol + L-serine in the intracellular. CDP-diacylglycerol:L-serine 3-phosphatidyltransferase (EC 2.7.8.8), encoded by lpl0515. KEGG R01800.
- H2O + D-glyceraldehyde 3-phosphate + L-tryptophan zwitterion ⇌ L-serine + (1S,2R)-1-C-(indol-3-yl)glycerol 3-phosphate(2-) in the intracellular. L-serine hydro-lyase [adding 1-C-(indol-3-yl)glycerol 3-phosphate; L-tryptophan and glyceraldehyde-3-phosphate-forming] (EC 4.2.1.20), encoded by lpl1267 or lpl1268. KEGG R02722.
- L-serine + glyoxylate ⇌ glycine + 3-hydroxypyruvate in the intracellular. L-Serine:glyoxylate aminotransferase (EC 2.6.1.45), encoded by lpl0762. KEGG R00588.
- H(+) + CoA + L-2-amino-3-oxobutanoate ⇌ acetyl-CoA(4-) + glycine in the intracellular. Acetyl-CoA:glycine C-acetyltransferase (EC 2.3.1.29, 2.3.1.37), encoded by lpl0738. KEGG R00371.
- O-phosphonato-L-homoserine(2-) + H2O ⇌ L-threonine zwitterion + phosphate in the intracellular. O-phospho-L-homoserine phosphate-lyase (adding water;L-threonine-forming) (EC 4.2.3.1, 4.2.99.2), encoded by lpl1383. KEGG R01466.
- ATP + L-aspartate(1-) ⇌ 4-phosphonato-L-aspartic acid(2-) + ADP in the intracellular. ATP:L-aspartate 4-phosphotransferase (EC 2.7.2.4), encoded by lpl1775. KEGG R00480.
- H(+) + 4-phosphonato-L-aspartic acid(2-) + NADPH ⇌ L-aspartate 4-semialdehyde + NADP(+) + phosphate in the intracellular. L-Aspartate-4-semialdehyde:NADP+ oxidoreductase (phosphorylating) (EC 1.2.1.11), encoded by lpl2221. KEGG R02291.
- 2-oxoglutarate + O-phospho-L-serine ⇌ 3-phospho-hydroxypyruvate + L-glutamate in the intracellular. 3-Phosphoserine:2-oxoglutarate aminotransferase (EC 2.6.1.52), encoded by lpl1369. KEGG R04173.

Genes: lpl0539, lpl2143, lpl0292, lpl0296, lpl1775, lpl1369, lpl0762, lpl0117, lpl1383, lpl0739, lpl0738, lpl2221, lpl0828, lpl0113, lpl0115, lpl1524, lpl0515, lpl1267, lpl1268

Subsystem: Glycine, serine and threonine metabolism